Pathway: Valine, leucine and isoleucine biosynthesis - Chlamydia pecorum E58
KEGG pathway cpm00290
Organism: Chlamydia pecorum E58 (Prokaryotes > Bacteria > Chlamydiota > Chlamydia)
Derived from the reference map by orthology, which does not show that the pathway is active here.
Class: Metabolism > Amino acid metabolism

[Reactions]
* 3-Methyl-2-oxobutanoic acid => L-Valine. L-Valine + H2O + NAD+ <=> 3-Methyl-2-oxobutanoic acid + Ammonia + NADH + H+ (R01434, EC 1.4.1.9). Catalysed by leucine dehydrogenase: G5S_0113.
* (S)-3-Methyl-2-oxopentanoic acid => L-Isoleucine. L-Isoleucine + NAD+ + H2O <=> (S)-3-Methyl-2-oxopentanoic acid + Ammonia + NADH + H+ (R02196, EC 1.4.1.9). Catalysed by leucine dehydrogenase: G5S_0113.
* L-Leucine <=> 4-Methyl-2-oxopentanoate. L-Leucine + H2O + NAD+ <=> 4-Methyl-2-oxopentanoate + Ammonia + NADH + H+ (R01088, EC 1.4.1.9). Catalysed by leucine dehydrogenase: G5S_0113.
